A KEGG organism pathway
Organism: Rhodococcus sp. NJ-530 (Prokaryotes > Bacteria > Actinomycetota > Rhodococcus)
The steps and any description are KEGG's general ones. This genome's genes are matched to them by orthology.
Only part of this genome's gene assignments is listed here.

Reactions:
* Sulfate => Adenylyl sulfate. ATP + Sulfate <=> Diphosphate + Adenylyl sulfate (R00529, EC 2.7.7.4). Catalysed by bifunctional enzyme CysN/CysC: cysC (EHW12_00600), cysN (EHW12_08160), cysC (EHW12_19485); sulfate adenylyltransferase subunit 2: cysD (EHW12_00605), cysD (EHW12_08155), cysD (EHW12_19490).
* (2S,4S)-4-Hydroxy-2,3,4,5-tetrahydrodipicolinate => 2,3,4,5-Tetrahydrodipicolinate. 2,3,4,5-Tetrahydrodipicolinate + NAD+ + H2O <=> (2S,4S)-4-Hydroxy-2,3,4,5-tetrahydrodipicolinate + NADH + H+ (R04198, EC 1.17.1.8). Catalysed by 4-hydroxy-tetrahydrodipicolinate reductase: EHW12_13190.
* (2S,4S)-4-Hydroxy-2,3,4,5-tetrahydrodipicolinate => 2,3,4,5-Tetrahydrodipicolinate. 2,3,4,5-Tetrahydrodipicolinate + NADP+ + H2O <=> (2S,4S)-4-Hydroxy-2,3,4,5-tetrahydrodipicolinate + NADPH + H+ (R04199, EC 1.17.1.8). Catalysed by 4-hydroxy-tetrahydrodipicolinate reductase: EHW12_13190.

Other genes on the map:
* EHW12_02195: aspartate-semialdehyde dehydrogenase [K00133; EC 1.2.1.11]

This pathway is Monobactam biosynthesis - Rhodococcus sp. NJ-530.
KEGG pathway rhon00261
Class: Metabolism > Biosynthesis of other secondary metabolites
